One subsystem of Achromobacter xylosoxidans GCA_001299235.1 (cristalzucsd/Achromobacter_xylosoxidans), a genome-scale metabolic model of Achromobacter xylosoxidans: 19 reactions and 24 genes.
The model file names no subsystems; reactions are grouped by the subsystem or pathway that their identifiers have in BiGG, VMH, KEGG or MetaCyc, so a group may be only a fragment of its pathway.

reaction | equation | compartment | EC | gene rule | PMID
Fructose-bisphosphatase | D-Fructose 1,6-bisphosphate + H2O => Phosphate + D-Fructose 6-phosphate | cytoplasm | 3.1.3.11 | G_CUJ36117__46__1 | -
Glucose-6-phosphate isomerase | D-Glucose 6-phosphate <=> D-Fructose 6-phosphate | cytoplasm | 5.3.1.9 | G_CUI27451__46__1 or G_CUI83571__46__1 | -
Fructose 6-phosphate aldolase | D-Fructose 6-phosphate <=> Glyceraldehyde 3-phosphate + Dihydroxyacetone | cytoplasm | 4.1.2 | G_CUI46254__46__1 | -
Fructose-bisphosphate aldolase | D-Fructose 1,6-bisphosphate <=> Dihydroxyacetone phosphate + Glyceraldehyde 3-phosphate | cytoplasm | 4.1.2.13 | G_CUI96302__46__1 | -
Triose-phosphate isomerase | Dihydroxyacetone phosphate <=> Glyceraldehyde 3-phosphate | cytoplasm | 5.3.1.1 | G_CUJ61318__46__1 | -
Glyceraldehyde-3-phosphate dehydrogenase | NAD+ + Glyceraldehyde 3-phosphate + Phosphate <=> 3-Phospho-D-glyceroyl phosphate + H+ + NADH | cytoplasm | 1.2.1.12, 1.2.1.59 | G_CUI95264__46__1 | -
Phosphoglycerate kinase | 3-Phospho-D-glycerate + ATP <=> 3-Phospho-D-glyceroyl phosphate + ADP | cytoplasm | 2.7.2.3 | G_CUI95283__46__1 | -
Glucose-1-phosphate adenylyltransferase | H+ + ATP + D-Glucose 1-phosphate => ADPglucose + Diphosphate | cytoplasm | 2.7.7.27 | - | -
Glycogen synthase (ADPGlc) | ADPglucose => H+ + ADP + Glycogen | cytoplasm | 2.4.1.21 | G_CUI29824__46__1 | -
1,4-alpha-glucan branching enzyme (glycogen -> bglycogen) | Glycogen => Branching glycogen | cytoplasm | 2.4.1.18 | G_CUI29745__46__1 | -
Glycogen debranching enzyme (bglycogen -> glycogen) | Branching glycogen => Glycogen | cytoplasm | 2.4.1.18 | G_CUI29745__46__1 | -
Glucose-1-phosphatase | D-Glucose 1-phosphate + H2O => Phosphate + D-Glucose | cytoplasm | 3.1.3.10 | - | -
Enolase | D-Glycerate 2-phosphate <=> Phosphoenolpyruvate + H2O | cytoplasm | 4.2.1.11 | G_CUJ73955__46__1 or G_CUI53278__46__1 | -
Pyruvate kinase | Phosphoenolpyruvate + H+ + ADP => ATP + Pyruvate | cytoplasm | 2.7.1.40 | G_CUJ31384__46__1 | -
Phosphoenolpyruvate synthase | ATP + H2O + Pyruvate => Phosphoenolpyruvate + 2 H+ + Phosphate + AMP | cytoplasm | 2.7.9.2 | G_CUI73770__46__1 or G_CUJ40827__46__1 or G_CUJ58017__46__1 | -
Pyruvate dehydrogenase | NAD+ + Pyruvate + CoA => Acetyl-CoA + NADH + CO2 | cytoplasm | 1.8.1.4, 1.2.1.51, 1.2.4.1, 2.3.1.12 | (G_CUJ51656__46__1 or G_CUJ44284__46__1 or G_CUJ44284__46__1 or G_CUJ58730__46__1 or G_CUJ58730__46__1) and G_CUJ58745__46__1 and G_CUJ58760__46__1 and G_CUJ22805__46__1 | -
Glucose-1-phosphatase | H2O + D-Glucose 1-phosphate => D-Glucose + Phosphate | periplasm | 3.1.3.10 | - | -
Phosphoglycerate mutase | D-Glycerate 2-phosphate <=> 3-Phospho-D-glycerate | cytoplasm | 5.4.2.1, 5.4.2.11, 5.4.2.12 | G_CUJ20599__46__1 | -
Glucose-6-phosphate phosphatase | H2O + D-Glucose 6-phosphate => Phosphate + D-Glucose | cytoplasm | 3.1.3.9, 3.1.3.58 | G_CUI54930__46__1 | -

Genes: G_CUJ36117__46__1, G_CUJ31384__46__1, G_CUJ73955__46__1, G_CUI53278__46__1, G_CUI96302__46__1, G_CUI73770__46__1, G_CUJ40827__46__1, G_CUJ58017__46__1, G_CUI27451__46__1, G_CUI83571__46__1, G_CUI95283__46__1, G_CUI95264__46__1, G_CUJ51656__46__1, G_CUJ44284__46__1, G_CUJ58730__46__1, G_CUJ58745__46__1, G_CUJ58760__46__1, G_CUJ22805__46__1, G_CUJ20599__46__1, G_CUJ61318__46__1, G_CUI29824__46__1, G_CUI29745__46__1, G_CUI46254__46__1, G_CUI54930__46__1

Subsystem: Glycolysis / Gluconeogenesis